Pathway: Phenylalanine, tyrosine and tryptophan biosynthesis - Brevundimonas sp. NIBR11
KEGG pathway bren00400
Organism: Brevundimonas sp. NIBR11 (Prokaryotes > Bacteria > Alphaproteobacteria > Brevundimonas)
Genes are placed on KEGG's reference pathway by orthology. The organism may not use every step.
Only part of this genome's gene assignments is listed here.
Class: Metabolism > Amino acid metabolism

[Shikimate pathway, phosphoenolpyruvate + erythrose-4P => chorismate (module M00022, complete in this genome)]
1. Phosphoenolpyruvate + D-Erythrose 4-phosphate => 2-Dehydro-3-deoxy-D-arabino-heptonate 7-phosphate. Phosphoenolpyruvate + D-Erythrose 4-phosphate + H2O <=> 2-Dehydro-3-deoxy-D-arabino-heptonate 7-phosphate + Orthophosphate (R01826, EC 2.5.1.54). Catalysed by 3-deoxy-7-phosphoheptulonate synthase: aroH (KKHFBJBL_01023).
2. 2-Dehydro-3-deoxy-D-arabino-heptonate 7-phosphate => 3-Dehydroquinate. 2-Dehydro-3-deoxy-D-arabino-heptonate 7-phosphate <=> 3-Dehydroquinate + Orthophosphate (R03083, EC 4.2.3.4). Catalysed by 3-dehydroquinate synthase: aroB (KKHFBJBL_01585).
3. 3-Dehydroquinate <=> 3-Dehydroshikimate. 3-Dehydroquinate <=> 3-Dehydroshikimate + H2O (R03084, EC 4.2.1.10). Catalysed by 3-dehydroquinate dehydratase II: aroQ (KKHFBJBL_01163).
4. 3-Dehydroshikimate <=> Shikimate. Shikimate + NADP+ <=> 3-Dehydroshikimate + NADPH + H+ (R02413, EC 1.1.1.25). Catalysed by shikimate dehydrogenase: aroE (KKHFBJBL_02905).
5. Shikimate => Shikimate 3-phosphate. ATP + Shikimate <=> ADP + Shikimate 3-phosphate (R02412, EC 2.7.1.71). Catalysed by shikimate kinase: aroK (KKHFBJBL_01586).
6. Shikimate 3-phosphate <=> 5-O-(1-Carboxyvinyl)-3-phosphoshikimate. Phosphoenolpyruvate + Shikimate 3-phosphate <=> Orthophosphate + 5-O-(1-Carboxyvinyl)-3-phosphoshikimate (R03460, EC 2.5.1.19). Catalysed by 3-phosphoshikimate 1-carboxyvinyltransferase: aroA (KKHFBJBL_00128).
7. 5-O-(1-Carboxyvinyl)-3-phosphoshikimate => Chorismate. 5-O-(1-Carboxyvinyl)-3-phosphoshikimate <=> Chorismate + Orthophosphate (R01714, EC 4.2.3.5). Catalysed by chorismate synthase: aroC (KKHFBJBL_01913).

[Tryptophan biosynthesis, chorismate => tryptophan (module M00023, complete in this genome)]
1. Chorismate => Anthranilate. Chorismate + Ammonia <=> Anthranilate + Pyruvate + H2O (R00985, EC 4.1.3.27). Catalysed by anthranilate synthase component I: trpE (KKHFBJBL_01408); anthranilate synthase component II: trpG (KKHFBJBL_01410). Alternatively: Chorismate + L-Glutamine <=> Anthranilate + Pyruvate + L-Glutamate (R00986, EC 4.1.3.27). Catalysed by anthranilate synthase component I: trpE; anthranilate synthase component II: trpG.
2. Anthranilate <=> N-(5-Phospho-D-ribosyl)anthranilate. Reaction R01073.
3. N-(5-Phospho-D-ribosyl)anthranilate <=> 1-(2-Carboxyphenylamino)-1-deoxy-D-ribulose 5-phosphate (R03509, EC 5.3.1.24). Catalysed by phosphoribosylanthranilate isomerase: trpF (KKHFBJBL_02482).
4. 1-(2-Carboxyphenylamino)-1-deoxy-D-ribulose 5-phosphate <=> Indoleglycerol phosphate. Reaction R03508.
5. Indoleglycerol phosphate <=> L-Tryptophan. L-Serine + Indoleglycerol phosphate <=> L-Tryptophan + D-Glyceraldehyde 3-phosphate + H2O (R02722, EC 4.2.1.20). Catalysed by tryptophan synthase alpha chain: trpA (KKHFBJBL_02479).

[Further reactions]
- Prephenate => Phenylpyruvate. Prephenate <=> Phenylpyruvate + H2O + CO2 (R01373, EC 4.2.1.51). Catalysed by prephenate dehydratase: pheA (KKHFBJBL_01024).
- Phenylpyruvate <=> L-Phenylalanine. L-Phenylalanine + 2-Oxoglutarate <=> Phenylpyruvate + L-Glutamate (R00694, EC 2.6.1.9). Catalysed by histidinol-phosphate aminotransferase: hisC (KKHFBJBL_02554).
- 3-(4-Hydroxyphenyl)pyruvate <=> L-Tyrosine. L-Tyrosine + 2-Oxoglutarate <=> 3-(4-Hydroxyphenyl)pyruvate + L-Glutamate (R00734, EC 2.6.1.9). Catalysed by histidinol-phosphate aminotransferase: hisC.
- L-Arogenate => L-Phenylalanine. L-Arogenate <=> L-Phenylalanine + H2O + CO2 (R00691, EC 4.2.1.51). Catalysed by prephenate dehydratase: pheA.
- Indoleglycerol phosphate <=> Indole. Indoleglycerol phosphate <=> Indole + D-Glyceraldehyde 3-phosphate (R02340, EC 4.2.1.20). Catalysed by tryptophan synthase alpha chain: trpA.
- Indole => L-Tryptophan. L-Serine + Indole <=> L-Tryptophan + H2O (R00674, EC 4.2.1.20). Catalysed by tryptophan synthase alpha chain: trpA.
- L-Phenylalanine => L-Tyrosine. Tetrahydrobiopterin + L-Phenylalanine + Oxygen <=> Dihydrobiopterin + L-Tyrosine + H2O (R01795, EC 1.14.16.1). Catalysed by phenylalanine-4-hydroxylase: phhA (KKHFBJBL_00653).

[Modules complete in this genome]
- Shikimate pathway, phosphoenolpyruvate + erythrose-4P => chorismate (M00022)
- Tryptophan biosynthesis, chorismate => tryptophan (M00023)
